Lactobacillus crispatus SJ-3C-US (Tjmoutinho/Lactobacillus): Terpenoid backbone biosynthesis
Organism: Lactobacillus crispatus
9 reactions and 7 genes.
The model file names no subsystems; reactions are grouped by the subsystem or pathway that their identifiers have in BiGG, VMH, KEGG or MetaCyc, so a group may be only a fragment of its pathway.

1. (R)-Mevalonate:NADP+ oxidoreductase (CoA acylating), EC 1.1.1.34
   2 NADPH + 2 H+ + HMG-CoA → 2 NADP + CoA + Mevalonic acid  (cytosol)

2. ATP:(R)-mevalonate 5-phosphotransferase, EC 2.7.1.36
   ATP + Mevalonic acid ⇌ ADP + H+ + 5-phosphomevalonate  (cytosol)
   Genes: 575598_._3_._peg_._1027 or 575598_._3_._peg_._1557

3. ATP:(R)-5-phosphomevalonate phosphotransferase, EC 2.7.4.2
   ATP + H+ + 5-phosphomevalonate ⇌ ADP + 5-diphosphomevalonate  (cytosol)
   Genes: 575598_._3_._peg_._1025

4. ATP:(R)-5-diphosphomevalonate carboxy-lyase (adding ATP; isopentenyl-diphosphate-forming), EC 4.1.1.33
   ATP + 5-diphosphomevalonate → ADP + Phosphate + CO2 + Isopentenyldiphosphate  (cytosol)
   Genes: 575598_._3_._peg_._1026

5. Isopentenyl-diphosphate delta3-delta2-isomerase, EC 5.3.3.2
   Isopentenyldiphosphate ⇌ DMAPP  (cytosol)
   Genes: 575598_._3_._peg_._1024

6. Dimethylallyl-diphosphate:isopentenyl-diphosphate, EC 2.5.1.1
   Isopentenyldiphosphate + DMAPP → PPi + H+ + Geranyldiphosphate  (cytosol)
   Genes: 575598_._3_._peg_._118

7. Geranyl-diphosphate:isopentenyl-diphosphate geranyltrans-transferase, EC 2.5.1.10
   Isopentenyldiphosphate + Geranyldiphosphate → PPi + H+ + Farnesyldiphosphate  (cytosol)
   Genes: 575598_._3_._peg_._118 or 575598_._3_._peg_._118

8. Undecaprenyl diphosphate synthase, EC 2.5.1.31
   8 Isopentenyldiphosphate + Farnesyldiphosphate ⇌ 8 PPi + 8 H+ + Bactoprenyl diphosphate  (cytosol)
   Genes: 575598_._3_._peg_._57

9. (2E,6E)-farnesyl-diphosphate:isopentenyl-diphosphate farnesyltranstransferase (adding 3 isopentenyl units), EC 2.5.1.83
   3 Isopentenyldiphosphate + Farnesyldiphosphate → 3 PPi + 3 H+ + all-trans-Hexaprenyl diphosphate  (cytosol)